agita_genomic (mishakula-group/Dechloromonas_agitata_GSM): Selenoamino acid metabolism
Organism: an organism or community that the file does not name
4 reactions and 7 genes.
The model file names no subsystems; reactions are grouped by the subsystem or pathway that their identifiers have in BiGG, VMH, KEGG or MetaCyc, so a group may be only a fragment of its pathway.

reaction | equation | compartment | EC | gene rule | PMID
agitata_SELNPS_agitata_c: ATP:selenide, water phosphotransferase | ATP0 [agitata_c] + H2O0 [agitata_c] + Selenide0 [agitata_c] + 0.01 agitata_SELNPS_agitata_c upper bound [fraction_reaction] ⇌ AMP0 [agitata_c] + 2 H+0 [agitata_c] + Phosphate0 [agitata_c] + Selenophosphate0 [agitata_c] + 0.01 agitata_SELNPS_agitata_c lower bound [fraction_reaction] | several | 2.7.9.3 | agitata_NZ_KI912532_1_2029054_2030031 | -
agitata_ACSERL_agitata_c: O3-Acetyl-L-serine acetate-lyase (adding hydrogen sulfide) | O-Acetyl-L-serine0 [agitata_c] + Selenide0 [agitata_c] + 0.01 agitata_ACSERL_agitata_c upper bound [fraction_reaction] → Acetate0 [agitata_c] + H+0 [agitata_c] + Selenocysteine0 [agitata_c] | several | 2.5.1.47 | agitata_NZ_KI912532_1_3300241_3299729 or agitata_NZ_KI912532_1_979589_978666 | -
agitata_SELCYSTGL_agitata_c: Selenocystathionine Lysteine-lyase (deaminating) | H2O0 [agitata_c] + Selenocystathionine0 [agitata_c] + 0.01 agitata_SELCYSTGL_agitata_c upper bound [fraction_reaction] ⇌ 2-Oxobutyrate0 [agitata_c] + NH30 [agitata_c] + Selenocysteine0 [agitata_c] + 0.01 agitata_SELCYSTGL_agitata_c lower bound [fraction_reaction] | several | 4.4.1.1, 4.2.1.15 | agitata_NZ_KI912532_1_3148521_3149789 or agitata_NZ_KI912532_1_89936_88902 | -
agitata_SELCYSTL_agitata_c: Selenocystathionine L-homocysteine-lyase (deaminating) | H2O0 [agitata_c] + Selenocystathionine0 [agitata_c] + 0.01 agitata_SELCYSTL_agitata_c upper bound [fraction_reaction] → NH30 [agitata_c] + Pyruvate0 [agitata_c] + Selenohomocysteine0 [agitata_c] | several | 4.4.1.13, 4.4.1.6, 4.4.1.8 | agitata_NZ_KI912532_1_3148515_3149783 or agitata_NZ_KI912532_1_89963_88911 | -